One subsystem of 148942.549 (emmamglass/PATHGENN), a genome-scale metabolic model of Streptococcus equi subsp. equi: 3 reactions and 5 genes.
The model file names no subsystems; reactions are grouped by the subsystem or pathway that their identifiers have in BiGG, VMH, KEGG or MetaCyc, so a group may be only a fragment of its pathway.
Gene identifiers with a prefix, such as abut:Ami103574_14870, appear to be sequence matches in KEGG and can belong to other species.

1. ethylnitronate:oxygen 2-oxidoreductase (nitrite-forming), EC 1.13.12.16
   Ethylnitronate + O2 + H+ + FMNH2 ⇌ Nitrite + H2O + FMN + Acetaldehyde  (cytosol)
   Genes: abut:Ami103574_14870

2. ATP:carbamate phosphotransferase, EC 2.7.2.2
   Carbamate + ATP ⇌ ADP + Carbamoylphosphate  (cytosol)
   Genes: sezo:SeseC_01475 or seq:SZO_14190 or seq:SZO_08470 or haxi:HAALTHF_04080n

3. reduced ferredoxin:dinitrogen oxidoreductase (ATP-hydrolysing), EC 1.18.6.1
   8 Reducedferredoxin + 16 H2O + 16 ATP + N2 ⇌ 8 Oxidizedferredoxin + 16 ADP + 16 Phosphate + 2 NH3 + 6 H+ + H2  (cytosol)

Genes: abut:Ami103574_14870, sezo:SeseC_01475, seq:SZO_14190, seq:SZO_08470, haxi:HAALTHF_04080n

Subsystem: Nitrogen metabolism